Arginine and proline metabolism in Prauserella marina
Subsystem of KBase model GCF_002240355.1, a genome-scale metabolic model of Prauserella marina. It holds 22 reactions and 35 genes.
The model file names no subsystems; reactions are grouped by the subsystem or pathway that their identifiers have in BiGG, VMH, KEGG or MetaCyc, so a group may be only a fragment of its pathway.

reaction | equation | compartment | EC | gene rule | PMID
rxn00395_c0: L-Arginine iminohydrolase | H2O + L-Arginine => NH3 + Citrulline | cytosol | 3.5.3.6 | BAY61_RS00615 | -
rxn01637_c0: N2-Acetyl-L-ornithine:2-oxoglutarate aminotransferase | 2-Oxoglutarate + N-Acetylornithine <=> L-Glutamate + 2-Acetamido-5-oxopentanoate | cytosol | 2.6.1.11 | BAY61_RS21425 | -
rxn00179_c0: ATP:L-glutamate 5-phosphotransferase | ATP + L-Glutamate <=> ADP + L-Glutamyl 5-phosphate | cytosol | 2.7.2.11 | BAY61_RS08930 | -
rxn02373_c0: L-glutamate-5-semialdehyde:NADP+ 5-oxidoreductase (phosphorylating) | NADPH + H+ + L-Glutamyl 5-phosphate => NADP + Phosphate + L-Glutamate5-semialdehyde | cytosol | 1.2.1.41 | BAY61_RS24605 | -
rxn02374_c0: L-glutamate 5-semialdehyde dehydratase (spontaneous) | L-Glutamate5-semialdehyde => H2O + H+ + 1-Pyrroline-5-carboxylate | cytosol | - | - | -
rxn09188_c0: Proline dehydrogenase | FAD + L-Proline <=> FADH2 + 1-Pyrroline-5-carboxylate | cytosol | 1.5.99.8 | BAY61_RS30265 | -
rxn00931_c0: L-Proline:NADP+ 5-oxidoreductase | NADP + L-Proline <=> NADPH + 2 H+ + 1-Pyrroline-5-carboxylate | cytosol | 1.5.1.2 | BAY61_RS01955 | -
rxn00929_c0: L-Proline:NAD+ 5-oxidoreductase | NAD + L-Proline <=> NADH + 2 H+ + 1-Pyrroline-5-carboxylate | cytosol | 1.5.1.2 | BAY61_RS01955 | -
rxn00467_c0: L-Ornithine:2-oxo-acid aminotransferase | 2-Oxoglutarate + Ornithine <=> L-Glutamate + L-Glutamate5-semialdehyde | cytosol | 2.6.1.13 | BAY61_RS18080 and BAY61_RS11505 | -
rxn01636_c0: N2-Acetyl-L-ornithine:L-glutamate N-acetyltransferase | L-Glutamate + N-Acetylornithine <=> Ornithine + N-Acetyl-L-glutamate | cytosol | 2.3.1.35 | BAY61_RS21435 | -
rxn00471_c0: L-ornithine ammonia-lyase (cyclizing; L-proline-forming) | Ornithine => NH3 + L-Proline | cytosol | 4.3.1.12 | BAY61_RS28755 | -
rxn00469_c0: N2-Acetyl-L-ornithine amidohydrolase | H2O + N-Acetylornithine <=> Acetate + Ornithine | cytosol | 3.5.1.14, 3.5.1.16 | BAY61_RS02030 | -
rxn01019_c0: Carbamoyl-phosphate:L-ornithine carbamoyltransferase | Ornithine + Carbamoylphosphate => Phosphate + H+ + Citrulline | cytosol | 2.1.3.3 | BAY61_RS21420 | -
rxn00470_c0: L-ornithine carboxy-lyase (putrescine-forming) | Ornithine + H+ => CO2 + Putrescine | cytosol | 4.1.1.17 | - | -
rxn01917_c0: ATP:N-acetyl-L-glutamate 5-phosphotransferase | ATP + N-Acetyl-L-glutamate <=> ADP + n-acetylglutamyl-phosphate | cytosol | 2.7.2.8 | BAY61_RS21430 | -
rxn02465_c0: N-acetyl-L-glutamate-5-semialdehyde:NADP+ 5-oxidoreductase (phosphrylating) | NADPH + H+ + n-acetylglutamyl-phosphate => NADP + Phosphate + 2-Acetamido-5-oxopentanoate | cytosol | 1.2.1.38 | BAY61_RS21440 | -
rxn00183_c0: L-Glutamate 5-semialdehyde:NAD+ oxidoreductase | H2O + NAD + L-Glutamate5-semialdehyde => NADH + L-Glutamate + 2 H+ | cytosol | 1.2.1.88, 1.5.1.12 | BAY61_RS26270 and BAY61_RS30260 | -
rxn02359_c0: trans-4-Hydroxy-L-proline:(acceptor) oxidoreductase | FAD + trans-4-Hydroxy-L-proline <=> FADH2 + 3-Hydroxy-L-1-pyrroline-5-carboxylate | cytosol | 1.5.-.- | BAY61_RS30265 | -
rxn01459_c0: 4-Aminobutyraldehyde:NAD+ oxidoreductase | H2O + NADP + 4-Aminobutanal => NADPH + 2 H+ + GABA | cytosol | 1.2.1.3 | BAY61_RS10855 and BAY61_RS24780 and BAY61_RS04615 and BAY61_RS17995 and BAY61_RS12595 and BAY61_RS23555 and BAY61_RS30800 and BAY61_RS13435 and BAY61_RS03550 and BAY61_RS03555 | -
rxn01851_c0: 4-aminobutanal:NAD+ 1-oxidoreductase | H2O + NAD + 4-Aminobutanal => NADH + 2 H+ + GABA | cytosol | 1.2.1.-, 1.2.1.19, 1.2.1.3 | BAY61_RS10855 and BAY61_RS24780 and BAY61_RS04615 and BAY61_RS17995 and BAY61_RS12595 and BAY61_RS23555 and BAY61_RS30800 and BAY61_RS13435 and BAY61_RS03550 and BAY61_RS03555 | -
rxn00002_c0: Urea-1-carboxylate amidohydrolase | H2O + 3 H+ + Allophanate => 2 CO2 + 2 NH3 | cytosol | 3.5.1.54 | BAY61_RS10655 or (BAY61_RS03995 and BAY61_RS04000 and BAY61_RS01025 and BAY61_RS01510 and BAY61_RS12905 and BAY61_RS01505 and BAY61_RS01030) | -
rxn01029_c0: Agmatine iminohydrolase | H2O + Agmatine => NH3 + N-Carbamoylputrescine | cytosol | 3.5.3.12 | BAY61_RS05210 | -